# Metabolic pathways - Curtobacterium citreum (part 4 of 6)
KEGG pathway ccit01100
Organism: Curtobacterium citreum (Prokaryotes > Bacteria > Actinomycetota > Curtobacterium)
The steps and any description are KEGG's general ones. This genome's genes are matched to them by orthology.

[Further reactions]
- OPC4-CoA <=> trans-2-Enoyl-OPC4-CoA. OPC4-CoA + FAD <=> trans-2-Enoyl-OPC4-CoA + FADH2 (R07896, EC 1.3.3.6). Catalysed by acyl-CoA oxidase: QPK07_08100.
- 3-Oxo-OPC4-CoA <=> (+)-7-Isojasmonic acid CoA. (+)-7-Isojasmonic acid CoA + Acetyl-CoA <=> CoA + 3-Oxo-OPC4-CoA (R07899, EC 2.3.1.16). Catalysed by acetyl-CoA acyltransferase: QPK07_07610.
- 2-Oxoglutarate <=> L-Glutamate. L-Glutamate + NADP+ + H2O <=> 2-Oxoglutarate + Ammonia + NADPH + H+ (R00248, EC 1.4.1.13). Catalysed by glutamate synthase (NADPH) large chain: gltB (QPK07_09095), QPK07_13350; glutamate synthase (NADPH) small chain: QPK07_09090.
- D-Erythrose 4-phosphate + Glycerone phosphate <=> Sedoheptulose 1,7-bisphosphate. Sedoheptulose 1,7-bisphosphate <=> Glycerone phosphate + D-Erythrose 4-phosphate (R01829, EC 4.1.2.13). Catalysed by fructose-bisphosphate aldolase, class II: fbaA, QPK07_13300, QPK07_16190.
- 5'-Methylthioadenosine <=> 5-Methylthio-D-ribose. 5'-Methylthioadenosine + H2O <=> Adenine + 5-Methylthio-D-ribose (R01401, EC 3.2.2.9). Catalysed by adenosylhomocysteine nucleosidase: mtnN (QPK07_03510).
- 5'-Methylthioadenosine <=> S-Methyl-5-thio-D-ribose 1-phosphate. 5'-Methylthioadenosine + Orthophosphate <=> Adenine + S-Methyl-5-thio-D-ribose 1-phosphate (R01402, EC 2.4.2.28). Catalysed by 5'-methylthioadenosine phosphorylase: QPK07_03345.
- Geranylgeranyl diphosphate <=> Prephytoene diphosphate. 2 Geranylgeranyl diphosphate <=> Diphosphate + Prephytoene diphosphate (R02065, EC 2.5.1.32). Catalysed by 15-cis-phytoene synthase: QPK07_02220.
- Prephytoene diphosphate <=> 15-cis-Phytoene. Prephytoene diphosphate <=> Diphosphate + 15-cis-Phytoene (R04218, EC 2.5.1.32). Catalysed by 15-cis-phytoene synthase: QPK07_02220.
- (1R,10aS)-1,4,10,10a-Tetrahydrophenazine-1-carboxylate <=> (10aS)-10,10a-Dihydrophenazine-1-carboxylate. (1R,10aS)-1,4,10,10a-Tetrahydrophenazine-1-carboxylate + Oxygen <=> (10aS)-10,10a-Dihydrophenazine-1-carboxylate + Hydrogen peroxide (R11491, EC 1.10.3.16). Catalysed by dihydrophenazinedicarboxylate synthase: QPK07_15230.
- Dolichyl phosphate D-mannose + [Protein]-L-serine <=> (Man)1 (Ser/Thr)1. Dolichyl phosphate D-mannose + [Protein]-L-serine <=> Dolichyl phosphate + G13027 (R07620, EC 2.4.1.109). Catalysed by dolichyl-phosphate-mannose-protein mannosyltransferase: QPK07_13125.
- 5-Oxopentanoate <=> Glutarate. 5-Oxopentanoate + NAD+ + H2O <=> Glutarate + NADH + H+ (R02401, EC 1.2.1.20). Catalysed by succinate-semialdehyde dehydrogenase / glutarate-semialdehyde dehydrogenase: QPK07_11065.
- Glutaryl-CoA <=> Crotonoyl-CoA. Glutaryl-CoA + Electron-transferring flavoprotein <=> Crotonoyl-CoA + Reduced electron-transferring flavoprotein + CO2 (R02488, EC 1.3.8.6). Catalysed by glutaryl-CoA dehydrogenase: QPK07_06380.
- L-2-Aminoadipate <=> 2-Oxoadipate. L-2-Aminoadipate + 2-Oxoglutarate <=> 2-Oxoadipate + L-Glutamate (R01939, EC 2.6.1.39). Catalysed by 2-aminoadipate transaminase: QPK07_16855.
- D-Glycerate <=> 2-Phospho-D-glycerate. D-Glycerate + ATP <=> 2-Phospho-D-glycerate + ADP (R08572, EC 2.7.1.165). Catalysed by glycerate 2-kinase: QPK07_02040.
- 2-Phosphoglycolate <=> Glycolate. 2-Phosphoglycolate + H2O <=> Glycolate + Orthophosphate (R01334, EC 3.1.3.18). Catalysed by phosphoglycolate phosphatase: QPK07_00315.
- Glycolate + Oxygen <=> Glyoxylate + Hydrogen peroxide (R00475, EC 1.1.3.15). Catalysed by glycolate dehydrogenase FAD-linked subunit: QPK07_12135.
- Glyoxylate + L-Glutamate <=> 2-Oxoglutarate + Glycine. Glycine + 2-Oxoglutarate <=> Glyoxylate + L-Glutamate (R00372, EC 2.6.1.-). Catalysed by 2-aminoadipate transaminase: QPK07_16855.
- Glyoxylate <=> Glycine. L-Alanine + Glyoxylate <=> Pyruvate + Glycine (R00369, EC 2.6.1.-). Catalysed by 2-aminoadipate transaminase: QPK07_16855.
- Malonyl-[acp] methyl ester <=> 3-Ketoglutaryl-[acp] methyl ester. Malonyl-[acp] methyl ester + Malonyl-[acyl-carrier protein] <=> 3-Ketoglutaryl-[acp] methyl ester + CO2 + Acyl-carrier protein (R10115, EC 2.3.1.179). Catalysed by 3-oxoacyl-[acyl-carrier-protein] synthase II: QPK07_07065.
- 3-Ketoglutaryl-[acp] methyl ester <=> 3-Hydroxyglutaryl-[acp] methyl ester. 3-Ketoglutaryl-[acp] methyl ester + NADPH + H+ <=> 3-Hydroxyglutaryl-[acp] methyl ester + NADP+ (R10116, EC 1.1.1.100). Catalysed by 3-oxoacyl-[acyl-carrier protein] reductase: QPK07_02930, QPK07_05865.
- Glutaryl-[acp] methyl ester <=> 3-Ketopimeloyl-[acp] methyl ester. Glutaryl-[acp] methyl ester + Malonyl-[acyl-carrier protein] <=> 3-Ketopimeloyl-[acp] methyl ester + CO2 + Acyl-carrier protein (R10119, EC 2.3.1.179). Catalysed by 3-oxoacyl-[acyl-carrier-protein] synthase II: QPK07_07065.
- 3-Ketopimeloyl-[acp] methyl ester <=> 3-Hydroxypimeloyl-[acp] methyl ester. 3-Ketopimeloyl-[acp] methyl ester + NADPH + H+ <=> 3-Hydroxypimeloyl-[acp] methyl ester + NADP+ (R10120, EC 1.1.1.100). Catalysed by 3-oxoacyl-[acyl-carrier protein] reductase: QPK07_02930, QPK07_05865.
- 2,5-Diamino-6-(5-phospho-D-ribosylamino)pyrimidin-4(3H)-one <=> 5-Amino-6-(5'-phosphoribosylamino)uracil. 2,5-Diamino-6-(5-phospho-D-ribosylamino)pyrimidin-4(3H)-one + H2O <=> 5-Amino-6-(5'-phosphoribosylamino)uracil + Ammonia (R03459, EC 3.5.4.26). Catalysed by diaminohydroxyphosphoribosylaminopyrimidine deaminase / 5-amino-6-(5-phosphoribosylamino)uracil reductase: ribD (QPK07_11045).
- 5-Amino-6-(5'-phosphoribosylamino)uracil <=> 5-Amino-6-(5'-phospho-D-ribitylamino)uracil. 5-Amino-6-(5'-phospho-D-ribitylamino)uracil + NADP+ <=> 5-Amino-6-(5'-phosphoribosylamino)uracil + NADPH + H+ (R03458, EC 1.1.1.193). Catalysed by diaminohydroxyphosphoribosylaminopyrimidine deaminase / 5-amino-6-(5-phosphoribosylamino)uracil reductase: ribD.
- 5-Amino-6-(5'-phospho-D-ribitylamino)uracil <=> 5-Amino-6-(1-D-ribitylamino)uracil. 5-Amino-6-(5'-phospho-D-ribitylamino)uracil + H2O <=> 5-Amino-6-(1-D-ribitylamino)uracil + Orthophosphate (R07280, EC 3.1.3.104). Catalysed by 5-amino-6-(5-phospho-D-ribitylamino)uracil phosphatase: QPK07_12955.
- 5-Amino-6-(1-D-ribitylamino)uracil + L-3,4-Dihydroxybutan-2-one 4-phosphate <=> 6,7-Dimethyl-8-(D-ribityl)lumazine. 5-Amino-6-(1-D-ribitylamino)uracil + L-3,4-Dihydroxybutan-2-one 4-phosphate <=> 6,7-Dimethyl-8-(D-ribityl)lumazine + 2 H2O + Orthophosphate (R04457, EC 2.5.1.78). Catalysed by 6,7-dimethyl-8-ribityllumazine synthase: ribH (QPK07_11705).
- 6,7-Dimethyl-8-(D-ribityl)lumazine <=> Riboflavin. 2 6,7-Dimethyl-8-(D-ribityl)lumazine <=> Riboflavin + 5-Amino-6-(1-D-ribitylamino)uracil (R00066, EC 2.5.1.9). Catalysed by riboflavin synthase: QPK07_11715.
- Riboflavin <=> FMN. ATP + Riboflavin <=> ADP + FMN (R00549, EC 2.7.1.26). Catalysed by riboflavin kinase / FMN adenylyltransferase: QPK07_09320.
- FMN <=> FAD. ATP + FMN <=> Diphosphate + FAD (R00161, EC 2.7.7.2). Catalysed by riboflavin kinase / FMN adenylyltransferase: QPK07_09320.
- 4-Amino-5-hydroxymethyl-2-methylpyrimidine diphosphate + 2-(2-Carboxy-4-methylthiazol-5-yl)ethyl phosphate <=> Thiamin monophosphate. 4-Amino-5-hydroxymethyl-2-methylpyrimidine diphosphate + 2-(2-Carboxy-4-methylthiazol-5-yl)ethyl phosphate <=> Thiamin monophosphate + Diphosphate + CO2 (R10712, EC 2.5.1.3). Catalysed by thiamine-phosphate pyrophosphorylase: thiE; hydroxymethylpyrimidine kinase / phosphomethylpyrimidine kinase / thiamine-phosphate diphosphorylase: thiD.
- Thiamin monophosphate <=> Thiamin diphosphate. ATP + Thiamin monophosphate <=> ADP + Thiamin diphosphate (R00617, EC 2.7.4.16). Catalysed by thiamine-monophosphate kinase: thiL (QPK07_10205).
- 2-Methoxy-6-all-trans-polyprenyl-1,4-benzoquinol <=> 5-Methoxy-2-methyl-3-(all-trans-polyprenyl)benzene-1,4-diol. S-Adenosyl-L-methionine + 2-Methoxy-6-all-trans-polyprenyl-1,4-benzoquinol <=> S-Adenosyl-L-homocysteine + 5-Methoxy-2-methyl-3-(all-trans-polyprenyl)benzene-1,4-diol (R09737, EC 2.1.1.201). Catalysed by demethylmenaquinone methyltransferase / 2-methoxy-6-polyprenyl-1,4-benzoquinol methylase: QPK07_11470.
- UDP-glucose <=> UDP-glucuronate. UDP-glucose + H2O + 2 NAD+ <=> UDP-glucuronate + 2 NADH + 2 H+ (R00286, EC 1.1.1.22). Catalysed by UDPglucose 6-dehydrogenase: QPK07_07480, QPK07_10815.
- Xylitol <=> D-Xylulose. Xylitol + NAD+ <=> D-Xylulose + NADH + H+ (R01896, EC 1.1.1.14). Catalysed by L-iditol 2-dehydrogenase: QPK07_03755.
- D-Xylulose <=> D-Xylulose 5-phosphate. ATP + D-Xylulose <=> ADP + D-Xylulose 5-phosphate (R01639, EC 2.7.1.17). Catalysed by xylulokinase: QPK07_03720.
- trans-Cinnamate <=> cis-3-(3-Carboxyethenyl)-3,5-cyclohexadiene-1,2-diol. trans-Cinnamate + Oxygen + NADH + H+ <=> cis-3-(3-Carboxyethenyl)-3,5-cyclohexadiene-1,2-diol + NAD+ (R06783, EC 1.14.12.19). Catalysed by 3-phenylpropionate/trans-cinnamate dioxygenase ferredoxin reductase component: QPK07_01750; 3-phenylpropionate/trans-cinnamate dioxygenase ferredoxin component: QPK07_08820.
- 3-Oxoadipyl-CoA <=> Succinyl-CoA. Succinyl-CoA + Acetyl-CoA <=> CoA + 3-Oxoadipyl-CoA (R00829, EC 2.3.1.16). Catalysed by acetyl-CoA acyltransferase: QPK07_07610.
- (Z)-But-2-ene-1,2,3-tricarboxylate <=> (2S,3R)-3-Hydroxybutane-1,2,3-tricarboxylate. (2S,3R)-3-Hydroxybutane-1,2,3-tricarboxylate <=> (Z)-But-2-ene-1,2,3-tricarboxylate + H2O (R04425, EC 4.2.1.99). Catalysed by aconitate hydratase A / 2-methylisocitrate dehydratase: QPK07_07595.
- L-Galactose <=> L-Galactono-1,4-lactone. L-Galactose + NAD+ <=> L-Galactono-1,4-lactone + NADH + H+ (R07675, EC 1.1.1.122). Catalysed by D-threo-aldose 1-dehydrogenase: QPK07_14530.
- Oxaloacetate <=> L-Aspartate. L-Aspartate + 2-Oxoglutarate <=> Oxaloacetate + L-Glutamate (R00355, EC 2.6.1.1). Catalysed by aspartate aminotransferase: QPK07_06840, QPK07_11395.
- (6Z,9Z,12Z,15Z,18Z,21Z)-Tetracosahexaenoyl-CoA => (2E,6Z,9Z,12Z,15Z,18Z,21Z)-Tetracosaheptaenoyl-CoA. (6Z,9Z,12Z,15Z,18Z,21Z)-Tetracosahexaenoyl-CoA + Oxygen <=> (2E,6Z,9Z,12Z,15Z,18Z,21Z)-Tetracosaheptaenoyl-CoA + Hydrogen peroxide (R07934, EC 1.3.3.6). Catalysed by acyl-CoA oxidase: QPK07_08100.
- (6Z,9Z,12Z,15Z,18Z)-Tetracosapentaenoyl-CoA => (2E,6Z,9Z,12Z,15Z,18Z)-Tetracosahexaenoyl-CoA. (6Z,9Z,12Z,15Z,18Z)-Tetracosapentaenoyl-CoA + Oxygen <=> (2E,6Z,9Z,12Z,15Z,18Z)-Tetracosahexaenoyl-CoA + Hydrogen peroxide (R07950, EC 1.3.3.6). Catalysed by acyl-CoA oxidase: QPK07_08100.
- Anthraniloyl-CoA <=> 2-Methylquinolin-4-ol. Anthraniloyl-CoA + 2 Malonyl-CoA <=> 2-Methylquinolin-4-ol + 3 CO2 + 3 CoA (R12049, EC 2.3.1.-). Catalysed by acyl carrier protein: QPK07_07070.
- Indoleglycerol phosphate <=> Indole. Indoleglycerol phosphate <=> Indole + D-Glyceraldehyde 3-phosphate (R02340, EC 4.2.1.20). Catalysed by tryptophan synthase alpha chain: trpA; tryptophan synthase beta chain: trpB.
- Acetate <=> Acetyl-CoA. ATP + Acetate + CoA <=> AMP + Diphosphate + Acetyl-CoA (R00235, EC 6.2.1.1). Catalysed by acetyl-CoA synthetase: QPK07_07145, acs (QPK07_11130).
- L-Gulonate <=> L-Gulono-1,4-lactone. L-Gulono-1,4-lactone + H2O <=> L-Gulonate (R02933, EC 3.1.1.17). Catalysed by gluconolactonase: QPK07_01390.
- 2-Oxo-3-hydroxy-4-phosphobutanoate <=> O-Phospho-4-hydroxy-L-threonine. O-Phospho-4-hydroxy-L-threonine + 2-Oxoglutarate <=> 2-Oxo-3-hydroxy-4-phosphobutanoate + L-Glutamate (R05085, EC 2.6.1.52). Catalysed by phosphoserine aminotransferase: serC.
- Pyridoxine phosphate <=> Pyridoxal phosphate. Pyridoxine phosphate + Oxygen <=> Hydrogen peroxide + Pyridoxal phosphate (R00278, EC 1.4.3.5). Catalysed by pyridoxamine 5'-phosphate oxidase: QPK07_12665.
- Thiamin monophosphate <=> Thiamine. Thiamin monophosphate + H2O <=> Thiamine + Orthophosphate (R02135, EC 3.1.3.100). Catalysed by ribosome biogenesis GTPase / thiamine phosphate phosphatase: rsgA (QPK07_09885).
- Urate <=> 5-Hydroxyisourate. Urate + Oxygen + H2O <=> 5-Hydroxyisourate + Hydrogen peroxide (R02106, EC 1.7.3.3). Catalysed by urate oxidase: pucL (QPK07_12580).
- 5-Hydroxyisourate <=> 5-Hydroxy-2-oxo-4-ureido-2,5-dihydro-1H-imidazole-5-carboxylate. 5-Hydroxyisourate + H2O <=> 5-Hydroxy-2-oxo-4-ureido-2,5-dihydro-1H-imidazole-5-carboxylate (R06601, EC 3.5.2.17). Catalysed by 5-hydroxyisourate hydrolase: uraH (QPK07_16375).
- (S)-Allantoin <=> Allantoate. (S)-Allantoin + H2O <=> Allantoate (R02425, EC 3.5.2.5). Catalysed by allantoinase: allB (QPK07_12065).
- L-Threonine <=> 2-Oxobutanoate. L-Threonine <=> 2-Oxobutanoate + Ammonia (R00996, EC 4.3.1.19). Catalysed by threonine dehydratase: ilvA.
- S-Adenosyl-L-homocysteine <=> S-Ribosyl-L-homocysteine. S-Adenosyl-L-homocysteine + H2O <=> S-Ribosyl-L-homocysteine + Adenine (R00194, EC 3.2.2.9). Catalysed by adenosylhomocysteine nucleosidase: mtnN.
- N-Acetyl-D-mannosamine 6-phosphate <=> N-Acetylneuraminate 9-phosphate. N-Acetylneuraminate 9-phosphate + Orthophosphate <=> N-Acetyl-D-mannosamine 6-phosphate + Phosphoenolpyruvate + H2O (R04435, EC 2.5.1.56). Catalysed by N-acetylneuraminate synthase: QPK07_04970.
- 6-Amino-6-deoxyfutalosine <=> Futalosine. 6-Amino-6-deoxyfutalosine + H2O <=> Futalosine + Ammonia (R10695, EC 3.5.4.40). Catalysed by aminodeoxyfutalosine deaminase: QPK07_14480.
- Very-long-chain acyl-CoA <=> Very-long-chain alpha-carboxyacyl-CoA. ATP + Very-long-chain acyl-CoA + HCO3- <=> ADP + Orthophosphate + Very-long-chain alpha-carboxyacyl-CoA (R13256, EC 6.4.1.-). Catalysed by acetyl-CoA/propionyl-CoA/long-chain acyl-CoA carboxylase, biotin carboxylase, biotin carboxyl carrier protein: QPK07_10865; propionyl-CoA/long-chain acyl-CoA carboxylase carboxyl transferase subunit: QPK07_10830.
- L-Arginine <=> L-Ornithine + Urea. L-Arginine + H2O <=> L-Ornithine + Urea (R00551, EC 3.5.3.1). Catalysed by arginase: QPK07_09625.
- Propanoyl-CoA <=> Propenoyl-CoA. Propanoyl-CoA + Oxygen <=> Propenoyl-CoA + Hydrogen peroxide (R12356, EC 1.3.3.6). Catalysed by acyl-CoA oxidase: QPK07_08100.
- 3-Oxopropanoate <=> Acetyl-CoA. 3-Oxopropanoate + CoA + NAD+ <=> Acetyl-CoA + CO2 + NADH + H+ (R00705, EC 1.2.1.18, 1.2.1.27). Catalysed by malonate-semialdehyde dehydrogenase (acetylating) / methylmalonate-semialdehyde dehydrogenase: QPK07_04130.
- 3-Oxopropanoate <=> Acetyl-CoA. 3-Oxopropanoate + CoA + NADP+ <=> Acetyl-CoA + CO2 + NADPH + H+ (R00706, EC 1.2.1.18). Catalysed by malonate-semialdehyde dehydrogenase (acetylating) / methylmalonate-semialdehyde dehydrogenase: QPK07_04130.
- O-Phospho-L-homoserine <=> L-Threonine. O-Phospho-L-homoserine + H2O <=> L-Threonine + Orthophosphate (R01466, EC 4.2.3.1). Catalysed by threonine synthase: thrC (QPK07_09550).
- Ascorbate <=> L-Ascorbate 6-phosphate. Protein N(pi)-phospho-L-histidine + Ascorbate <=> Protein histidine + L-Ascorbate 6-phosphate (R07671, EC 2.7.1.194). Catalysed by ascorbate PTS system EIIA or EIIAB component: QPK07_10890; ascorbate PTS system EIIB component: QPK07_10885.
- L-Ribulose 5-phosphate <=> D-Xylulose 5-phosphate (R05850, EC 5.1.3.4). Catalysed by L-ribulose-5-phosphate 4-epimerase: QPK07_12375.
- D-Galacturonate <=> D-Tagaturonate (R01983, EC 5.3.1.12). Catalysed by glucuronate isomerase: uxaC.
- L-Glutamate + L-Cysteine <=> gamma-L-Glutamyl-L-cysteine. ATP + L-Glutamate + L-Cysteine <=> ADP + Orthophosphate + gamma-L-Glutamyl-L-cysteine (R00894, EC 6.3.2.2). Catalysed by glutamate---cysteine ligase / carboxylate-amine ligase: QPK07_10130.
- UDP-2-acetamido-3-amino-2,3-dideoxy-alpha-D-glucuronate <=> UDP-2,3-diacetamido-2,3-dideoxy-alpha-D-glucuronate. Acetyl-CoA + UDP-2-acetamido-3-amino-2,3-dideoxy-alpha-D-glucuronate <=> CoA + UDP-2,3-diacetamido-2,3-dideoxy-alpha-D-glucuronate (R10100, EC 2.3.1.201). Catalysed by UDP-2-acetamido-3-amino-2,3-dideoxy-glucuronate N-acetyltransferase: QPK07_02375.
- Decaprenol phosphate + UDP-N-acetyl-D-glucosamine <=> GlcNAc-pyrophosphoryldecaprenol. UDP-N-acetyl-D-glucosamine + Decaprenol phosphate <=> UMP + GlcNAc-pyrophosphoryldecaprenol (R12075, EC 2.7.8.35). Catalysed by UDP-GlcNAc:undecaprenyl-phosphate/decaprenyl-phosphate GlcNAc-1-phosphate transferase: QPK07_09515.
- GlcNAc-pyrophosphoryldecaprenol + dTDP-L-rhamnose <=> Rhamnosyl-N-acetyl-glucosaminyl-decaprenyl diphosphate. dTDP-L-rhamnose + GlcNAc-pyrophosphoryldecaprenol <=> dTDP + Rhamnosyl-N-acetyl-glucosaminyl-decaprenyl diphosphate (R12077, EC 2.4.1.289). Catalysed by N-acetylglucosaminyl-diphospho-decaprenol L-rhamnosyltransferase: QPK07_10725.
- 1D-myo-Inositol 3-phosphate <=> myo-Inositol. 1D-myo-Inositol 3-phosphate + H2O <=> myo-Inositol + Orthophosphate (R01187, EC 3.1.3.25). Catalysed by myo-inositol-1(or 4)-monophosphatase: QPK07_11435, QPK07_13730.
- Sulfite <=> Hydrogen sulfide. Hydrogen sulfide + 3 NADP+ + 3 H2O <=> Sulfite + 3 NADPH + 3 H+ (R00858, EC 1.8.1.2). Catalysed by sulfite reductase (NADPH) flavoprotein alpha-component: QPK07_13355.
- 1-Acyl-sn-glycerol 3-phosphate <=> Phosphatidate. Phosphatidate + CoA <=> 1-Acyl-sn-glycerol 3-phosphate + Acyl-CoA (R02241, EC 2.3.1.51). Catalysed by 1-acyl-sn-glycerol-3-phosphate acyltransferase: QPK07_03170, QPK07_06570.
- Succinate semialdehyde <=> Succinate. Succinate semialdehyde + NAD+ + H2O <=> Succinate + NADH + H+ (R00713, EC 1.2.1.16). Catalysed by succinate-semialdehyde dehydrogenase / glutarate-semialdehyde dehydrogenase: QPK07_11065.
- Succinate semialdehyde <=> Succinate. Succinate semialdehyde + NADP+ + H2O <=> Succinate + NADPH + H+ (R00714, EC 1.2.1.16, 1.2.1.79). Catalysed by succinate-semialdehyde dehydrogenase / glutarate-semialdehyde dehydrogenase: QPK07_11065.
- L-Arogenate <=> L-Phenylalanine. L-Arogenate <=> L-Phenylalanine + H2O + CO2 (R00691, EC 4.2.1.51). Catalysed by prephenate dehydratase: pheA.
- N-Acetyl-D-mannosamine <=> N-Acetylneuraminate. N-Acetylneuraminate + Orthophosphate <=> N-Acetyl-D-mannosamine + Phosphoenolpyruvate + H2O (R01804, EC 2.5.1.56). Catalysed by N-acetylneuraminate synthase: QPK07_04970.
- D-Glucose 1-phosphate <=> D-Glucose 6-phosphate (R08639, EC 5.4.2.2). Catalysed by phosphoglucomutase: pgm.
- UDP-N-acetyl-alpha-D-glucosamine <=> UDP-N-acetyl-D-mannosamine (R00420, EC 5.1.3.14). Catalysed by UDP-N-acetylglucosamine 2-epimerase (non-hydrolysing): wecB (QPK07_00700), wecB (QPK07_02420).
- Hexadecanoic acid <=> Palmitoyl-CoA. ATP + Hexadecanoic acid + CoA <=> AMP + Palmitoyl-CoA + Diphosphate (R01280, EC 6.2.1.3). Catalysed by long-chain-fatty-acid---CoA ligase: QPK07_04825, QPK07_06560, QPK07_07165.
- D-Ribose 5-phosphate <=> 5-Phospho-alpha-D-ribose 1-diphosphate. ATP + D-Ribose 5-phosphate <=> AMP + 5-Phospho-alpha-D-ribose 1-diphosphate (R01049, EC 2.7.6.1). Catalysed by ribose-phosphate pyrophosphokinase: QPK07_03770, QPK07_15215.
- D-Ribose 5-phosphate + D-Glyceraldehyde 3-phosphate + L-Glutamine <=> Pyridoxal phosphate. D-Ribose 5-phosphate + D-Glyceraldehyde 3-phosphate + L-Glutamine <=> Pyridoxal phosphate + L-Glutamate + 3 H2O + Orthophosphate (R10089, EC 4.3.3.6). Catalysed by pyridoxal 5'-phosphate synthase pdxS subunit: pdxS (QPK07_08345); pyridoxal 5'-phosphate synthase pdxT subunit: pdxT (QPK07_08350).
- 2-Oxoadipate <=> Glutaryl-CoA. 2-Oxoadipate + CoA + NAD+ <=> Glutaryl-CoA + CO2 + NADH + H+ (R01933, EC 1.2.1.-). Catalysed by dihydrolipoyl dehydrogenase: lpdA.
- Cadaverine <=> N-Hydroxycadaverine. Cadaverine + FADH2 + Oxygen <=> N-Hydroxycadaverine + FAD + H2O (R13598, EC 1.14.13.-). Catalysed by putrescine/cadaverine/1,3-diaminopropane N-hydroxylase: QPK07_10270.
- Malonyl-[acyl-carrier protein] + Hexadecanoyl-[acp] <=> 3-Oxostearoyl-[acp]. Hexadecanoyl-[acp] + Malonyl-[acyl-carrier protein] <=> 3-Oxostearoyl-[acp] + Acyl-carrier protein + CO2 (R07762, EC 2.3.1.179). Catalysed by 3-oxoacyl-[acyl-carrier-protein] synthase II: QPK07_07065.
- 3-Oxostearoyl-[acp] <=> (3R)-3-Hydroxyoctadecanoyl-[acyl-carrier protein]. 3-Oxostearoyl-[acp] + NADPH + H+ <=> (3R)-3-Hydroxyoctadecanoyl-[acyl-carrier protein] + NADP+ (R07763, EC 1.1.1.100). Catalysed by 3-oxoacyl-[acyl-carrier protein] reductase: QPK07_02930, QPK07_05865.
- Octanoic acid <=> [Lipoyl-carrier protein E2]-N6-octanoyl-L-lysine. ATP + Octanoic acid + Lipoyl-carrier protein E2 <=> [Lipoyl-carrier protein E2]-N6-octanoyl-L-lysine + AMP + Diphosphate (R12429, EC 6.3.1.20). Catalysed by lipoate---protein ligase: QPK07_03235.
- CoA <=> Acyl-carrier protein. CoA + Apo-[acyl-carrier protein] <=> Adenosine 3',5'-bisphosphate + Acyl-carrier protein (R01625, EC 2.7.8.7, 2.7.8.-). Catalysed by holo-[acyl-carrier protein] synthase: QPK07_07125, QPK07_15400; 4'-phosphopantetheinyl transferase: QPK07_09605.
- Propanoyl-CoA <=> Propanoyl phosphate. Propanoyl-CoA + Orthophosphate <=> Propanoyl phosphate + CoA (R00921, EC 2.3.1.8). Catalysed by phosphate acetyltransferase: pta.
- Propanoyl-CoA <=> 2-Methylacetoacetyl-CoA. Propanoyl-CoA + Acetyl-CoA <=> CoA + 2-Methylacetoacetyl-CoA (R00927, EC 2.3.1.16). Catalysed by acetyl-CoA acyltransferase: QPK07_07610.
- Propanoyl-CoA <=> Enzyme N6-(S-propyldihydrolipoyl)lysine. Propanoyl-CoA + Enzyme N6-(dihydrolipoyl)lysine <=> CoA + Enzyme N6-(S-propyldihydrolipoyl)lysine (R10998, EC 2.3.1.168). Catalysed by 2-oxoisovalerate dehydrogenase E2 component (dihydrolipoyl transacylase): QPK07_01885.
- Fumarate <=> L-Aspartate. L-Aspartate <=> Fumarate + Ammonia (R00490, EC 4.3.1.1). Catalysed by aspartate ammonia-lyase: QPK07_05475.
- L-Glutamate <=> L-Glutamine. L-Glutamine + H2O <=> L-Glutamate + Ammonia (R00256, EC 3.5.1.2, 6.3.5.5). Catalysed by carbamoyl-phosphate synthase large subunit: carB; carbamoyl-phosphate synthase small subunit: carA; phosphoribosylformylglycinamidine synthase subunit PurQ / glutaminase: purQ.
- L-Glutamate <=> D-Glutamate (R00260, EC 5.1.1.3). Catalysed by glutamate racemase: murI (QPK07_04675).
- 2-Oxoglutarate <=> L-Glutamate. 2 L-Glutamate + NADP+ <=> L-Glutamine + 2-Oxoglutarate + NADPH + H+ (R00114, EC 1.4.1.13). Catalysed by glutamate synthase (NADPH) large chain: gltB, QPK07_13350; glutamate synthase (NADPH) small chain: QPK07_09090.
- L-Glutamate <=> (S)-1-Pyrroline-5-carboxylate. (S)-1-Pyrroline-5-carboxylate + NAD+ + 2 H2O <=> L-Glutamate + NADH + H+ (R00707, EC 1.2.1.88). Catalysed by RHH-type transcriptional regulator, proline utilization regulon repressor / proline dehydrogenase / delta 1-pyrroline-5-carboxylate dehydrogenase: QPK07_00520, QPK07_06355.
- (4R)-4-Hydroxy-2-oxoglutarate <=> L-erythro-4-Hydroxyglutamate. L-erythro-4-Hydroxyglutamate + 2-Oxoglutarate <=> (4R)-4-Hydroxy-2-oxoglutarate + L-Glutamate (R05052, EC 2.6.1.1). Catalysed by aspartate aminotransferase: QPK07_06840, QPK07_11395.
- L-erythro-4-Hydroxyglutamate <=> L-1-Pyrroline-3-hydroxy-5-carboxylate. L-1-Pyrroline-3-hydroxy-5-carboxylate + NAD+ + 2 H2O <=> L-erythro-4-Hydroxyglutamate + NADH + H+ (R04444, EC 1.2.1.88). Catalysed by RHH-type transcriptional regulator, proline utilization regulon repressor / proline dehydrogenase / delta 1-pyrroline-5-carboxylate dehydrogenase: QPK07_00520, QPK07_06355.
- L-erythro-4-Hydroxyglutamate <=> L-1-Pyrroline-3-hydroxy-5-carboxylate. L-1-Pyrroline-3-hydroxy-5-carboxylate + NADP+ + 2 H2O <=> L-erythro-4-Hydroxyglutamate + NADPH + H+ (R04445, EC 1.2.1.88). Catalysed by RHH-type transcriptional regulator, proline utilization regulon repressor / proline dehydrogenase / delta 1-pyrroline-5-carboxylate dehydrogenase: QPK07_00520, QPK07_06355.
- L-erythro-4-Hydroxyglutamate <=> L-4-Hydroxyglutamate semialdehyde. L-erythro-4-Hydroxyglutamate + NADH + H+ <=> L-4-Hydroxyglutamate semialdehyde + NAD+ + H2O (R05051, EC 1.2.1.88). Catalysed by RHH-type transcriptional regulator, proline utilization regulon repressor / proline dehydrogenase / delta 1-pyrroline-5-carboxylate dehydrogenase: QPK07_00520, QPK07_06355.
- Glyoxylate <=> Glycolate. Glycolate + Acceptor <=> Glyoxylate + Reduced acceptor (R00476, EC 1.1.99.14). Catalysed by glycolate dehydrogenase FAD-linked subunit: QPK07_12135.
- Glycine <=> L-2-Amino-3-oxobutanoic acid. Acetyl-CoA + Glycine <=> CoA + L-2-Amino-3-oxobutanoic acid (R00371, EC 2.3.1.29). Catalysed by glycine C-acetyltransferase: QPK07_09175.
- Glycine <=> L-Threonine. L-Threonine <=> Glycine + Acetaldehyde (R00751, EC 4.1.2.48). Catalysed by threonine aldolase: QPK07_12225.
- L-Threonine <=> L-2-Amino-3-oxobutanoic acid. L-Threonine + NAD+ <=> L-2-Amino-3-oxobutanoic acid + NADH + H+ (R01465, EC 1.1.1.103). Catalysed by threonine 3-dehydrogenase: tdh (QPK07_09180).
- Pyruvate <=> (S)-Lactate. (S)-Lactate + 2 Ferricytochrome c <=> Pyruvate + 2 Ferrocytochrome c + 2 H+ (R00196, EC 1.1.2.3). Catalysed by L-lactate dehydrogenase (cytochrome): QPK07_12230.
- Acetate <=> Acetyl adenylate. ATP + Acetate <=> Diphosphate + Acetyl adenylate (R00316, EC 6.2.1.1). Catalysed by acetyl-CoA synthetase: QPK07_07145, acs.
- Acetyl adenylate <=> Acetyl-CoA. Acetyl adenylate + CoA <=> AMP + Acetyl-CoA (R00236, EC 6.2.1.1). Catalysed by acetyl-CoA synthetase: QPK07_07145, acs.
- Acetaldehyde <=> Acetate. Acetaldehyde + NADP+ + H2O <=> Acetate + NADPH + H+ (R00711, EC 1.2.1.-). Catalysed by aldehyde dehydrogenase: QPK07_08990.
- Acetyl phosphate <=> Acetate. Acetyl phosphate + H2O <=> Acetate + Orthophosphate (R00317, EC 3.6.1.7). Catalysed by acylphosphatase: QPK07_11845.
- Pyruvate <=> Acetyl-CoA. Pyruvate + CoA + NAD+ <=> Acetyl-CoA + CO2 + NADH + H+ (R00209, EC 1.2.1.104). Catalysed by pyruvate dehydrogenase E1 component: aceE (QPK07_07090); dihydrolipoyl dehydrogenase: lpdA; pyruvate dehydrogenase E2 component (dihydrolipoyllysine-residue acetyltransferase): sucB (QPK07_07505).
- Pyruvate <=> L-Cysteine. L-Cysteine + H2O <=> Hydrogen sulfide + Pyruvate + Ammonia (R00782, EC 4.4.1.13). Catalysed by cysteine-S-conjugate beta-lyase: QPK07_04290, QPK07_15050.
- L-Cystine <=> Thiocysteine. L-Cystine + H2O <=> Pyruvate + Ammonia + Thiocysteine (R02408, EC 4.4.1.13). Catalysed by cysteine-S-conjugate beta-lyase: QPK07_04290, QPK07_15050.
- L-Cysteate <=> 3-Sulfopyruvate. L-Cysteate + 2-Oxoglutarate <=> 3-Sulfopyruvate + L-Glutamate (R02433, EC 2.6.1.1). Catalysed by aspartate aminotransferase: QPK07_06840, QPK07_11395.
- D-Alanine <=> D-Alanyl-D-alanine. ATP + 2 D-Alanine <=> ADP + Orthophosphate + D-Alanyl-D-alanine (R01150, EC 6.3.2.4). Catalysed by D-alanine-D-alanine ligase: QPK07_10215, QPK07_16860.
- Pyruvate <=> Mercaptopyruvate. Mercaptopyruvate + Thioredoxin <=> Hydrogen sulfide + Pyruvate + Thioredoxin disulfide (R03105, EC 2.8.1.2). Catalysed by thiosulfate/3-mercaptopyruvate sulfurtransferase: QPK07_07655, QPK07_13140.
- Pyruvate <=> Acetate. Pyruvate + Ubiquinone + H2O <=> Acetate + Ubiquinol + CO2 (R03145, EC 1.2.5.1). Catalysed by pyruvate dehydrogenase (quinone): QPK07_12725.
- 3-Sulfinylpyruvate <=> 3-Sulfino-L-alanine. 3-Sulfino-L-alanine + 2-Oxoglutarate <=> 3-Sulfinylpyruvate + L-Glutamate (R02619, EC 2.6.1.1). Catalysed by aspartate aminotransferase: QPK07_06840, QPK07_11395.
- L-Cysteine + [Enzyme]-cysteine <=> [Enzyme]-S-sulfanylcysteine. [Enzyme]-cysteine + L-Cysteine <=> [Enzyme]-S-sulfanylcysteine + L-Alanine (R07460, EC 2.8.1.7). Catalysed by cysteine desulfurase: QPK07_09965, QPK07_11820.
- Mercaptopyruvate <=> L-Cysteine. L-Cysteine + 2-Oxoglutarate <=> Mercaptopyruvate + Glutamate (R00896, EC 2.6.1.1). Catalysed by aspartate aminotransferase: QPK07_06840, QPK07_11395.
- Phosphoenolpyruvate <=> Pyruvate. Nucleoside triphosphate + Pyruvate <=> NDP + Phosphoenolpyruvate (R02320, EC 2.7.1.40). Catalysed by pyruvate kinase: pyk.
- Oxaloacetate <=> L-Aspartate. L-Aspartate + H2O + Oxygen <=> Oxaloacetate + Ammonia + Hydrogen peroxide (R00357, EC 1.4.3.16). Catalysed by L-aspartate oxidase: QPK07_11830.
- 2-Oxoglutarate <=> Succinyl-CoA. 2-Oxoglutarate + CoA + NAD+ <=> Succinyl-CoA + CO2 + NADH + H+ (R08549, EC 1.2.1.105). Catalysed by dihydrolipoyl dehydrogenase: lpdA; multifunctional 2-oxoglutarate metabolism enzyme: QPK07_09860.
- D-Glutamate <=> D-Glutamine. D-Glutamine + H2O <=> D-Glutamate + Ammonia (R01579, EC 3.5.1.2). Catalysed by phosphoribosylformylglycinamidine synthase subunit PurQ / glutaminase: purQ.
- 5'-Methylthioadenosine <=> 5'-S-Methyl-5'-thioinosine. 5'-Methylthioadenosine + H2O <=> 5'-S-Methyl-5'-thioinosine + Ammonia (R09660, EC 3.5.4.31). Catalysed by 5-methylthioadenosine/S-adenosylhomocysteine deaminase: QPK07_12620.
- 2-Hydroxy-6-oxoocta-2,4,7-trienoate <=> 3-Vinylcatechol. 3-Vinylcatechol + Oxygen <=> 2-Hydroxy-6-oxoocta-2,4,7-trienoate (R05404, EC 1.13.11.2). Catalysed by catechol 2,3-dioxygenase: QPK07_02925.
- 2-Methylpropanoyl-CoA <=> 2-Methylprop-2-enoyl-CoA. 2-Methylpropanoyl-CoA + Acceptor <=> 2-Methylprop-2-enoyl-CoA + Reduced acceptor (R02661, EC 1.3.8.7). Catalysed by acyl-CoA dehydrogenase: QPK07_07115.
- (S)-3-Hydroxyisobutyrate <=> (S)-Methylmalonate semialdehyde. (S)-3-Hydroxyisobutyrate + NAD+ <=> (S)-Methylmalonate semialdehyde + NADH + H+ (R05066, EC 1.1.1.31). Catalysed by 3-hydroxyisobutyrate dehydrogenase: QPK07_03185.
- (S)-Methylmalonate semialdehyde <=> Propanoyl-CoA. (S)-Methylmalonate semialdehyde + CoA + NAD+ <=> Propanoyl-CoA + CO2 + NADH + H+ (R00935, EC 1.2.1.27). Catalysed by malonate-semialdehyde dehydrogenase (acetylating) / methylmalonate-semialdehyde dehydrogenase: QPK07_04130.
- 2-Methylpropanoyl-CoA <=> [Dihydrolipoyllysine-residue (2-methylpropanoyl)transferase] S-(2-methylpropanoyl)dihydrolipoyllysine. 2-Methylpropanoyl-CoA + Enzyme N6-(dihydrolipoyl)lysine <=> CoA + [Dihydrolipoyllysine-residue (2-methylpropanoyl)transferase] S-(2-methylpropanoyl)dihydrolipoyllysine (R02662, EC 2.3.1.168). Catalysed by 2-oxoisovalerate dehydrogenase E2 component (dihydrolipoyl transacylase): QPK07_01885.
- 2-Phenylacetamide <=> Phenylacetic acid. 2-Phenylacetamide + H2O <=> Phenylacetic acid + Ammonia (R02540, EC 3.5.1.4). Catalysed by amidase: QPK07_03405, QPK07_04280, QPK07_07990, QPK07_08655, QPK07_09680.
- 3-Fumarylpyruvate <=> Fumarate + Pyruvate. 3-Fumarylpyruvate + H2O <=> Fumarate + Pyruvate (R01085, EC 3.7.1.20). Catalysed by fumarylpyruvate hydrolase: QPK07_01690.
- L-Phenylalanine <=> 2-Phenylacetamide. L-Phenylalanine + Oxygen <=> 2-Phenylacetamide + CO2 (R00698, EC 1.11.1.21). Catalysed by catalase-peroxidase: katG (QPK07_07225).
- Mandelonitrile <=> Prunasin. Prunasin + H2O <=> Mandelonitrile + D-Glucose (R02558, EC 3.2.1.21). Catalysed by beta-glucosidase: QPK07_14135; beta-glucosidase: QPK07_02345.
